Biosynthesis of secondary metabolites - Streptomyces cinereoruber (part 2 of 3)
KEGG pathway scin01110
Organism: Streptomyces cinereoruber (Prokaryotes > Bacteria > Actinomycetota > Streptomyces)
The steps and any description are KEGG's general ones. This genome's genes are matched to them by orthology.

## Pantothenate biosynthesis, valine/L-aspartate => pantothenate (module M00119, partly present)
(2) 3-Methyl-2-oxobutanoic acid <=> 2-Dehydropantoate. 5,10-Methylenetetrahydrofolate + 3-Methyl-2-oxobutanoic acid + H2O <=> Tetrahydrofolate + 2-Dehydropantoate (R01226, EC 2.1.2.11). Catalysed by 3-methyl-2-oxobutanoate hydroxymethyltransferase: panB (CP977_10175).
(3) 2-Dehydropantoate <=> (R)-Pantoate. Reaction R02472. No gene is listed for this step.
(4) New starting compound: L-Aspartate <=> beta-Alanine. L-Aspartate <=> beta-Alanine + CO2 (R00489, EC 4.1.1.11, 4.1.1.15). Catalysed by aspartate 1-decarboxylase: CP977_30450; glutamate decarboxylase: CP977_16785.
(5) (R)-Pantoate + beta-Alanine <=> Pantothenate. ATP + (R)-Pantoate + beta-Alanine <=> AMP + Diphosphate + Pantothenate (R02473, EC 6.3.2.1). Catalysed by pantoate--beta-alanine ligase: CP977_15590.

## Trehalose biosynthesis, D-glucose-1P => trehalose (module M00565, partly present)
(1) D-Glucose 1-phosphate <=> ADP-glucose. Reaction R00948. No gene is listed for this step.
(2) ADP-glucose <=> Amylose. Reaction R02421. No gene is listed for this step.
(3) Amylose <=> Starch (R02110, EC 2.4.1.18). Catalysed by 1,4-alpha-glucan branching enzyme: glgB (CP977_24000).
(4) Starch <=> Maltodextrin. Starch + n H2O <=> (n+1) Maltodextrin (R11261, EC 3.2.1.68). Catalysed by isoamylase: glgX (CP977_24075), glgX (CP977_26865).
(5) Maltodextrin <=> 1-alpha-D-[(1->4)-alpha-D-Glucosyl](n-1)-alpha-D-glucopyranoside (R01824, EC 5.4.99.15). Catalysed by (1->4)-alpha-D-glucan 1-alpha-D-glucosylmutase: treY (CP977_26860).
(6) 1-alpha-D-[(1->4)-alpha-D-Glucosyl](n-1)-alpha-D-glucopyranoside <=> alpha,alpha-Trehalose. 1-alpha-D-[(1->4)-alpha-D-Glucosyl](n-1)-alpha-D-glucopyranoside + H2O <=> alpha,alpha-Trehalose + Maltodextrin (R11256, EC 3.2.1.141). Catalysed by maltooligosyltrehalose trehalohydrolase: treZ (CP977_26840).

## Phenylalanine biosynthesis, chorismate => phenylpyruvate => phenylalanine (module M00024, partly present)
(1) Chorismate <=> Prephenate (R01715, EC 5.4.99.5). Catalysed by chorismate mutase: CP977_08995; chorismate mutase: CP977_21005; chorismate mutase: aroH (CP977_07845).
(2) Prephenate <=> Phenylpyruvate. Prephenate <=> Phenylpyruvate + H2O + CO2 (R01373, EC 4.2.1.51). Catalysed by prephenate dehydratase: pheA (CP977_17890).
(3) Phenylpyruvate <=> L-Phenylalanine. L-Phenylalanine + 2-Oxoglutarate <=> Phenylpyruvate + L-Glutamate (R00694, EC 2.6.1.1, 2.6.1.9). Catalysed by aspartate aminotransferase: CP977_20490; histidinol-phosphate aminotransferase: CP977_08360, CP977_09185, hisC.

## dTDP-D-forosamine biosynthesis (module M00802, partly present)
(1) dTDP-4-oxo-6-deoxy-D-glucose <=> dTDP-3,4-dioxo-2,6-dideoxy-D-glucose. dTDP-4-oxo-6-deoxy-D-glucose <=> dTDP-3,4-dioxo-2,6-dideoxy-D-glucose + H2O (R05518, EC 4.2.1.159). Catalysed by dTDP-4-dehydro-6-deoxy-alpha-D-glucopyranose 2,3-dehydratase: CP977_28090.
(2) dTDP-3,4-dioxo-2,6-dideoxy-D-glucose <=> dTDP-4-oxo-2,6-dideoxy-D-glucose. dTDP-3,4-dioxo-2,6-dideoxy-D-glucose + NADPH + H+ <=> dTDP-4-oxo-2,6-dideoxy-D-glucose + NADP+ (R05526, EC 1.1.1.384). Catalysed by dTDP-3,4-didehydro-2,6-dideoxy-alpha-D-glucose 3-reductase: CP977_27975.
(3) dTDP-4-oxo-2,6-dideoxy-D-glucose <=> dTDP-4-oxo-2,3,6-trideoxy-D-glucose. dTDP-4-oxo-2,6-dideoxy-D-glucose + Reduced ferredoxin + H+ <=> dTDP-4-oxo-2,3,6-trideoxy-D-glucose + H2O + Oxidized ferredoxin (R08930, EC 4.2.1.164). Catalysed by dTDP-4-dehydro-2,6-dideoxy-D-glucose 3-dehydratase: rfbH (CP977_27990).
(4) dTDP-4-oxo-2,3,6-trideoxy-D-glucose <=> dTDP-4-amino-2,3,4,6-tetradeoxy-D-glucose. Reaction R08931. No gene is listed for this step.
(5) dTDP-4-amino-2,3,4,6-tetradeoxy-D-glucose <=> dTDP-D-forosamine. Reaction R08932. No gene is listed for this step.

## dTDP-L-megosamine biosynthesis (module M00800, partly present)
(1) dTDP-4-oxo-6-deoxy-D-glucose <=> dTDP-3,4-dioxo-2,6-dideoxy-D-glucose. Reaction R05518 (CP977_28090), as in step 1 of module M00802.
(2) dTDP-3,4-dioxo-2,6-dideoxy-D-glucose <=> dTDP-3-amino-2,3,6-trideoxy-4-keto-D-glucose. dTDP-3,4-dioxo-2,6-dideoxy-D-glucose + L-Glutamate <=> dTDP-3-amino-2,3,6-trideoxy-4-keto-D-glucose + 2-Oxoglutarate (R06631, EC 2.6.1.-). Catalysed by dTDP-3-amino-2,3,6-trideoxy-4-keto-D-glucose/dTDP-3-amino-3,4,6-trideoxy-alpha-D-glucose/dTDP-2,6-dideoxy-D-kanosamine transaminase: CP977_28095.
(3) dTDP-3-amino-2,3,6-trideoxy-4-keto-D-glucose <=> dTDP-3-N,N-dimethylamino-2,3,6-trideoxy-4-keto-D-glucose. Reaction R11045. No gene is listed for this step.
(4) dTDP-3-N,N-dimethylamino-2,3,6-trideoxy-4-keto-D-glucose <=> dTDP-3-N,N-dimethylamino-4-oxo-2,3,6-trideoxy-L-allose (R11046, EC 5.1.3.-). Catalysed by 5-epimerase: CP977_28080.
(5) dTDP-3-N,N-dimethylamino-4-oxo-2,3,6-trideoxy-L-allose <=> dTDP-L-megosamine. Reaction R11047. No gene is listed for this step.

## Ergothioneine biosynthesis, bacteria, histidine => ergothioneine (module M01062, partly present)
(1) L-Glutamate + L-Cysteine => gamma-L-Glutamyl-L-cysteine. ATP + L-Glutamate + L-Cysteine <=> ADP + Orthophosphate + gamma-L-Glutamyl-L-cysteine (R00894, EC 6.3.2.2). Catalysed by glutamate---cysteine ligase: egtA (CP977_30685).
(2) New starting compound: L-Histidine => Hercynine. L-Histidine + 3 S-Adenosyl-L-methionine + H+ <=> Hercynine + 3 S-Adenosyl-L-homocysteine (R01169, EC 2.1.1.44). Catalysed by L-histidine Nalpha-methyltransferase: egtD (CP977_30670).
(3) gamma-L-Glutamyl-L-cysteine + Hercynine => gamma-L-Glutamyl-S-(hercyn-2-yl)-L-cysteine S-oxide. Hercynine + gamma-L-Glutamyl-L-cysteine + Oxygen <=> gamma-L-Glutamyl-S-(hercyn-2-yl)-L-cysteine S-oxide + H2O (R11013, EC 1.14.99.50). Catalysed by gamma-glutamyl hercynylcysteine S-oxide synthase: egtB (CP977_30680).
(4) gamma-L-Glutamyl-S-(hercyn-2-yl)-L-cysteine S-oxide => S-(Hercyn-2-yl)-L-cysteine S-oxide. gamma-L-Glutamyl-S-(hercyn-2-yl)-L-cysteine S-oxide + H2O <=> S-(Hercyn-2-yl)-L-cysteine S-oxide + L-Glutamate (R11021, EC 3.5.1.118). Catalysed by gamma-glutamyl hercynylcysteine S-oxide hydrolase: egtC (CP977_30675).
(5) S-(Hercyn-2-yl)-L-cysteine S-oxide => Ergothioneine. Reaction R11023. No gene is listed for this step.

## Neocarzinostatin naphthoate moiety biosynthesis, malonyl-CoA => 2-hydroxy-5-methyl-1-naphthoate => 2-hydroxy-7-methoxy-5-methyl-1-naphthoyl-CoA (module M00830, partly present)
(1) Malonyl-CoA <=> 2-Hydroxy-5-methyl-1-naphthoate. Reaction R11125. No gene is listed for this step.
(2) 2-Hydroxy-5-methyl-1-naphthoate <=> 2,7-Dihydroxy-5-methyl-1-naphthoate. 2-Hydroxy-5-methyl-1-naphthoate + 2 Reduced ferredoxin + 2 H+ + Oxygen <=> 2,7-Dihydroxy-5-methyl-1-naphthoate + 2 Oxidized ferredoxin + H2O (R10796, EC 1.14.15.31). Catalysed by 2-hydroxy-5-methyl-1-naphthoate 7-hydroxylase: CP977_01840, CP977_03670, CP977_10085, CP977_31880.
(3) 2,7-Dihydroxy-5-methyl-1-naphthoate <=> 2-Hydroxy-7-methoxy-5-methyl-1-naphthoate. S-Adenosyl-L-methionine + 2,7-Dihydroxy-5-methyl-1-naphthoate <=> S-Adenosyl-L-homocysteine + 2-Hydroxy-7-methoxy-5-methyl-1-naphthoate (R10963, EC 2.1.1.303). Catalysed by 2,7-dihydroxy-5-methyl-1-naphthoate 7-O-methyltransferase: CP977_27955.
(4) 2-Hydroxy-7-methoxy-5-methyl-1-naphthoate <=> 2-Hydroxy-7-methoxy-5-methyl-1-naphthoyl-CoA. Reaction R10771. No gene is listed for this step.

## dTDP-D-desosamine biosynthesis (module M00797, partly present)
(1) dTDP-4-oxo-6-deoxy-D-glucose <=> dTDP-4-amino-4,6-dideoxy-D-glucose. Reaction R02773. No gene is listed for this step.
(2) dTDP-4-amino-4,6-dideoxy-D-glucose <=> dTDP-3-oxo-4,6-dideoxy-D-glucose. Reaction R08583. No gene is listed for this step.
(3) dTDP-3-oxo-4,6-dideoxy-D-glucose <=> dTDP-3-amino-3,4,6-trideoxy-D-glucose. dTDP-3-oxo-4,6-dideoxy-D-glucose + L-Glutamate <=> dTDP-3-amino-3,4,6-trideoxy-D-glucose + 2-Oxoglutarate (R06426, EC 2.6.1.106). Catalysed by dTDP-3-amino-2,3,6-trideoxy-4-keto-D-glucose/dTDP-3-amino-3,4,6-trideoxy-alpha-D-glucose/dTDP-2,6-dideoxy-D-kanosamine transaminase: CP977_28095.
(4) dTDP-3-amino-3,4,6-trideoxy-D-glucose <=> dTDP-D-desosamine. dTDP-3-amino-3,4,6-trideoxy-D-glucose + 2 S-Adenosyl-L-methionine <=> dTDP-D-desosamine + 2 S-Adenosyl-L-homocysteine (R06427, EC 2.1.1.234). Catalysed by dTDP-3-amino-3,4,6-trideoxy-alpha-D-glucopyranose N,N-dimethyltransferase: CP977_27965, CP977_28100.

## dTDP-L-Rha biosynthesis, Glc-1P => dTDP-L-Rha (module M00793, partly present)
(1) D-Glucose 1-phosphate <=> dTDP-glucose. dTTP + D-Glucose 1-phosphate <=> Diphosphate + dTDP-glucose (R02328, EC 2.7.7.24). Catalysed by glucose-1-phosphate thymidylyltransferase: rfbA (CP977_27930).
(2) dTDP-glucose <=> dTDP-4-oxo-6-deoxy-D-glucose. dTDP-glucose <=> dTDP-4-oxo-6-deoxy-D-glucose + H2O (R06513, EC 4.2.1.46). Catalysed by dTDP-glucose 4,6-dehydratase: rfbB (CP977_28025).
(3) dTDP-4-oxo-6-deoxy-D-glucose <=> dTDP-4-dehydro-beta-L-rhamnose. Reaction R06514. No gene is listed for this step.
(4) dTDP-4-dehydro-beta-L-rhamnose <=> dTDP-L-rhamnose. Reaction R02777. No gene is listed for this step.

## Zeaxanthin biosynthesis, lycopene => beta-carotene => zeaxanthin (module M01045, partly present)
(1) Lycopene <=> gamma-Carotene (R05341, EC 5.5.1.19). Catalysed by lycopene beta-cyclase: CP977_26930.
(2) gamma-Carotene <=> beta-Carotene (R03824, EC 5.5.1.19). Catalysed by lycopene beta-cyclase: CP977_26930.
(3) beta-Carotene <=> beta-Cryptoxanthin. Reaction R07558. No gene is listed for this step.
(4) beta-Cryptoxanthin <=> Zeaxanthin. Reaction R07559. No gene is listed for this step.

## Further reactions
- OPC8-CoA <=> trans-2-Enoyl-OPC8-CoA. OPC8-CoA + FAD <=> trans-2-Enoyl-OPC8-CoA + FADH2 (R07888, EC 1.3.3.6). Catalysed by acyl-CoA oxidase: CP977_29845.
- 3-Oxo-OPC8-CoA <=> OPC6-CoA. OPC6-CoA + Acetyl-CoA <=> CoA + 3-Oxo-OPC8-CoA (R07891, EC 2.3.1.16). Catalysed by acetyl-CoA acyltransferase: CP977_26595.
- OPC6-CoA <=> trans-2-Enoyl-OPC6-CoA. OPC6-CoA + FAD <=> trans-2-Enoyl-OPC6-CoA + FADH2 (R07892, EC 1.3.3.6). Catalysed by acyl-CoA oxidase: CP977_29845.
- 3-Oxo-OPC6-CoA <=> OPC4-CoA. OPC4-CoA + Acetyl-CoA <=> CoA + 3-Oxo-OPC6-CoA (R07895, EC 2.3.1.16). Catalysed by acetyl-CoA acyltransferase: CP977_26595.
- OPC4-CoA <=> trans-2-Enoyl-OPC4-CoA. OPC4-CoA + FAD <=> trans-2-Enoyl-OPC4-CoA + FADH2 (R07896, EC 1.3.3.6). Catalysed by acyl-CoA oxidase: CP977_29845.
- 3-Oxo-OPC4-CoA <=> (+)-7-Isojasmonic acid CoA. (+)-7-Isojasmonic acid CoA + Acetyl-CoA <=> CoA + 3-Oxo-OPC4-CoA (R07899, EC 2.3.1.16). Catalysed by acetyl-CoA acyltransferase: CP977_26595.
- Acetyl-CoA <=> Acetoacetyl-CoA. 2 Acetyl-CoA <=> CoA + Acetoacetyl-CoA (R00238, EC 2.3.1.16, 2.3.1.9). Catalysed by acetyl-CoA C-acetyltransferase: CP977_13750, CP977_23820, CP977_28735, CP977_31090; acetyl-CoA acyltransferase: CP977_26595.
- trans-Anhydromevalonate 5-phosphate <=> Isopentenyl phosphate. trans-Anhydromevalonate 5-phosphate <=> Isopentenyl phosphate + CO2 (R12895, EC 4.1.1.126). Catalysed by flavin prenyltransferase: CP977_15095.
- Chorismate <=> Isochorismate (R01717, EC 5.4.4.2). Catalysed by isochorismate synthase: dhbC (CP977_04050).
- 2-Phosphoglycolate <=> Glycolate. 2-Phosphoglycolate + H2O <=> Glycolate + Orthophosphate (R01334, EC 3.1.3.18). Catalysed by phosphoglycolate phosphatase: CP977_12725, CP977_19525.
- Glycolate + Oxygen <=> Glyoxylate + Hydrogen peroxide (R00475, EC 1.1.3.15). Catalysed by glycolate dehydrogenase FAD-linked subunit: CP977_13030.
- Hydrogen peroxide <=> Oxygen. 2 Hydrogen peroxide <=> Oxygen + 2 H2O (R00009, EC 1.11.1.6). Catalysed by catalase: CP977_23010, CP977_27560, CP977_32180.
- Glyoxylate + L-Glutamate <=> 2-Oxoglutarate + Glycine. Glycine + 2-Oxoglutarate <=> Glyoxylate + L-Glutamate (R00372, EC 2.6.1.-). Catalysed by 2-aminoadipate transaminase: CP977_12240, CP977_26240.
- Glycine <=> L-Serine. 5,10-Methylenetetrahydrofolate + Glycine + H2O <=> Tetrahydrofolate + L-Serine (R00945, EC 2.1.2.1). Catalysed by glycine hydroxymethyltransferase: CP977_21240, CP977_23665, CP977_24125.
- Glycine <=> Ammonia. Glycine + Tetrahydrofolate + NAD+ <=> 5,10-Methylenetetrahydrofolate + Ammonia + CO2 + NADH + H+ (R01221, EC 1.4.1.27). Catalysed by glycine cleavage system P protein (glycine dehydrogenase): gcvP (CP977_05860); dihydrolipoyl dehydrogenase: lpdA (CP977_09830), lpdA (CP977_17875); glycine cleavage system T protein (aminomethyltransferase): gcvT (CP977_24135); glycine cleavage system H protein: gcvH (CP977_24130).
- 1,4-Dihydroxy-2-naphthoate + all-trans-Polyprenyl diphosphate <=> Demethylmenaquinol. all-trans-Polyprenyl diphosphate + 1,4-Dihydroxy-2-naphthoate <=> Demethylmenaquinol + Diphosphate + CO2 (R10757, EC 2.5.1.74). Catalysed by 1,4-dihydroxy-2-naphthoate polyprenyltransferase: CP977_26395.
- Demethylmenaquinol <=> Menaquinol. Demethylmenaquinol + S-Adenosyl-L-methionine <=> Menaquinol + S-Adenosyl-L-homocysteine (R09736, EC 2.1.1.163). Catalysed by demethylmenaquinone methyltransferase / 2-methoxy-6-polyprenyl-1,4-benzoquinol methylase: CP977_20150.
- 4-Hydroxybenzoate + all-trans-Polyprenyl diphosphate <=> 4-Hydroxy-3-polyprenylbenzoate. all-trans-Polyprenyl diphosphate + 4-Hydroxybenzoate <=> 4-Hydroxy-3-polyprenylbenzoate + Diphosphate (R05000, EC 2.5.1.39). Catalysed by 4-hydroxybenzoate polyprenyltransferase: CP977_15100.
- 4-Hydroxy-3-polyprenylbenzoate <=> 2-Polyprenylphenol. 2-Polyprenylphenol + CO2 <=> 4-Hydroxy-3-polyprenylbenzoate (R04985, EC 4.1.1.98). Catalysed by 4-hydroxy-3-polyprenylbenzoate decarboxylase: CP977_15105; flavin prenyltransferase: CP977_15095.
- 2-Methoxy-6-all-trans-polyprenyl-1,4-benzoquinol <=> 5-Methoxy-2-methyl-3-(all-trans-polyprenyl)benzene-1,4-diol. S-Adenosyl-L-methionine + 2-Methoxy-6-all-trans-polyprenyl-1,4-benzoquinol <=> S-Adenosyl-L-homocysteine + 5-Methoxy-2-methyl-3-(all-trans-polyprenyl)benzene-1,4-diol (R09737, EC 2.1.1.201). Catalysed by demethylmenaquinone methyltransferase / 2-methoxy-6-polyprenyl-1,4-benzoquinol methylase: CP977_20150.
- Pretetramid <=> 6-Methylpretetramide. S-Adenosyl-L-methionine + Pretetramid <=> S-Adenosyl-L-homocysteine + 6-Methylpretetramide (R09189, EC 2.1.1.-). Catalysed by C-methyltransferase: CP977_04295.
- D-Fructose 6-phosphate <=> D-Mannose 6-phosphate. D-Mannose 6-phosphate <=> D-Fructose 6-phosphate (R00772, EC 5.3.1.8). Catalysed by mannose-6-phosphate isomerase: manA (CP977_13435), CP977_31280.
- D-Mannose 6-phosphate <=> D-Mannose 1-phosphate (R01818, EC 5.4.2.8). Catalysed by phosphomannomutase: CP977_13450, CP977_21580; mannose-1-phosphate guanylyltransferase / phosphomannomutase: CP977_05910.
- D-Mannose 1-phosphate <=> GDP-mannose. GTP + D-Mannose 1-phosphate <=> Diphosphate + GDP-mannose (R00885, EC 2.7.7.13). Catalysed by mannose-1-phosphate guanylyltransferase: CP977_13500; mannose-1-phosphate guanylyltransferase / phosphomannomutase: CP977_05910.
- trans,trans-Farnesyl diphosphate <=> Pentalenene. trans,trans-Farnesyl diphosphate <=> Pentalenene + Diphosphate (R02305, EC 4.2.3.7). Catalysed by pentalenene synthase: CP977_32300.
- Anthranilate <=> Anthraniloyl-CoA. ATP + Anthranilate + CoA <=> AMP + Diphosphate + Anthraniloyl-CoA (R00982, EC 6.2.1.32). Catalysed by 2-aminobenzoate-CoA ligase: CP977_26405.
- Anthraniloyl-CoA <=> 2-Methylquinolin-4-ol. Anthraniloyl-CoA + 2 Malonyl-CoA <=> 2-Methylquinolin-4-ol + 3 CO2 + 3 CoA (R12049, EC 2.3.1.-). Catalysed by acyl carrier protein: CP977_00245, CP977_10850, CP977_15975.
- Indoleglycerol phosphate <=> Indole. Indoleglycerol phosphate <=> Indole + D-Glyceraldehyde 3-phosphate (R02340, EC 4.2.1.20). Catalysed by tryptophan synthase alpha chain: CP977_09100; tryptophan synthase beta chain: trpB.
- L-Methionine <=> S-Adenosyl-L-methionine. Orthophosphate + Diphosphate + S-Adenosyl-L-methionine <=> ATP + L-Methionine + H2O (R00177, EC 2.5.1.6). Catalysed by S-adenosylmethionine synthetase: CP977_06340.
- L-4-Hydroxyphenylglycine + L-Arginine + L-Serine <=> Nocardicin G. 5 ATP + 3 L-4-Hydroxyphenylglycine + L-Arginine + L-Serine + H2O <=> 5 AMP + 5 Diphosphate + Nocardicin G + L-4-Hydroxyphenylglycyl-L-arginine (R10880). Catalysed by MbtH protein: CP977_02435, CP977_04015, CP977_30260.
- O-Phospho-L-serine <=> N-[(2S)-2-Amino-2-carboxyethyl]-L-glutamate. O-Phospho-L-serine + L-Glutamate <=> N-[(2S)-2-Amino-2-carboxyethyl]-L-glutamate + Orthophosphate (R11705, EC 2.5.1.140). Catalysed by N-(2-amino-2-carboxyethyl)-L-glutamate synthase: sbnA (CP977_16000).
- dTDP-3-methyl-4-oxo-2,6-dideoxy-D-glucose <=> dTDP-3-methyl-4-oxo-2,6-dideoxy-L-allose (R08934, EC 5.1.3.-). Catalysed by 5-epimerase: CP977_28080.
- dTDP-4-oxo-2,6-dideoxy-D-allose <=> dTDP-4-oxo-2,6-dideoxy-L-mannose (R06433, EC 5.1.3.-). Catalysed by 5-epimerase: CP977_28080.
- dTDP-3-oxo-2,6-dideoxy-D-glucose <=> dTDP-2,6-dideoxy-D-kanosamine (R08928). Catalysed by dTDP-3-amino-2,3,6-trideoxy-4-keto-D-glucose/dTDP-3-amino-3,4,6-trideoxy-alpha-D-glucose/dTDP-2,6-dideoxy-D-kanosamine transaminase: CP977_28095.
- delta-Carotene <=> alpha-Carotene (R06962, EC 5.5.1.19). Catalysed by lycopene beta-cyclase: CP977_26930.
- Fe-coproporphyrin III <=> Heme. Fe-coproporphyrin III + 2 Hydrogen peroxide <=> Heme + 2 CO2 + 4 H2O (R11522, EC 1.3.98.5). Catalysed by hydrogen peroxide-dependent heme synthase: CP977_26635.
- L-Arogenate <=> L-Phenylalanine. L-Arogenate <=> L-Phenylalanine + H2O + CO2 (R00691, EC 4.2.1.51). Catalysed by prephenate dehydratase: pheA.
- O-Acetyl-L-serine + Hydrogen sulfide <=> L-Cysteine. O-Acetyl-L-serine + Hydrogen sulfide <=> L-Cysteine + Acetate (R00897, EC 2.5.1.47). Catalysed by cysteine synthase: CP977_04550.
- Cadaverine => N-Hydroxycadaverine. Cadaverine + FADH2 + Oxygen <=> N-Hydroxycadaverine + FAD + H2O (R13598, EC 1.14.13.-). Catalysed by putrescine/cadaverine/1,3-diaminopropane N-hydroxylase: CP977_08980, CP977_12445.
- trans,trans-Farnesyl diphosphate <=> di-trans,poly-cis-Undecaprenyl diphosphate. trans,trans-Farnesyl diphosphate + 8 Isopentenyl diphosphate <=> di-trans,poly-cis-Undecaprenyl diphosphate + 8 Diphosphate (R06447, EC 2.5.1.31). Catalysed by undecaprenyl diphosphate synthase: CP977_11265, uppS (CP977_33450).
- trans,trans-Farnesyl diphosphate <=> (1E,4S,5E,7R)-Germacra-1(10),5-dien-11-ol. trans,trans-Farnesyl diphosphate + H2O <=> (1E,4S,5E,7R)-Germacra-1(10),5-dien-11-ol + Diphosphate (R07647, EC 4.2.3.22). Catalysed by germacradienol/geosmin synthase: CP977_03065.
- (1E,4S,5E,7R)-Germacra-1(10),5-dien-11-ol <=> Geosmin. (1E,4S,5E,7R)-Germacra-1(10),5-dien-11-ol + H2O <=> Geosmin + Acetone (R09487, EC 4.1.99.16). Catalysed by germacradienol/geosmin synthase: CP977_03065.
- Acyl-carrier protein + Malonyl-CoA <=> Malonyl-[acyl-carrier protein]. Malonyl-CoA + Acyl-carrier protein <=> CoA + Malonyl-[acyl-carrier protein] (R01626, EC 2.3.1.39). Catalysed by [acyl-carrier-protein] S-malonyltransferase: CP977_10840.
- Ultra-long-chain mono-unsaturated trans-2-enoyl-[acyl-carrier protein] <=> Ultra-long-chain mono-unsaturated acyl-[acyl-carrier protein]. Ultra-long-chain mono-unsaturated acyl-[acyl-carrier protein] + NAD+ <=> Ultra-long-chain mono-unsaturated trans-2-enoyl-[acyl-carrier protein] + NADH + H+ (R13269, EC 1.3.1.118). Catalysed by meromycolic acid enoyl-[acyl-carrier protein] reductase: fabI (CP977_08145).
- Ultra-long-chain di-unsaturated trans-2-enoyl-[acyl-carrier protein] <=> Ultra-long-chain di-unsaturated acyl-[acyl-carrier protein]. Ultra-long-chain di-unsaturated acyl-[acyl-carrier protein] + NAD+ <=> Ultra-long-chain di-unsaturated trans-2-enoyl-[acyl-carrier protein] + NADH + H+ (R13273, EC 1.3.1.118). Catalysed by meromycolic acid enoyl-[acyl-carrier protein] reductase: fabI.
- Propanoyl-CoA + Malonyl-CoA <=> 3,5,7,9,11,13,15,17,19-Nonaoxo-henicosanoyl-[acp]. Propanoyl-CoA + 9 Malonyl-CoA + Acyl-carrier protein <=> 3,5,7,9,11,13,15,17,19-Nonaoxo-henicosanoyl-[acp] + 9 CO2 + 9 CoA (R06644, EC 2.3.1.-). Catalysed by minimal PKS ketosynthase (KS/KS alpha): CP977_28055; minimal PKS chain-length factor (CLF/KS beta): CP977_28050; minimal PKS acyl carrier protein: CP977_27935.
- 7,9,12-Decaketide intermediate 4 <=> 7,9,12-Decaketide intermediate 5. 7,9,12-Decaketide intermediate 4 + NADPH + H+ <=> 7,9,12-Decaketide intermediate 5 + NADP+ (R09264, EC 1.1.1.-). Catalysed by ketoreductase: CP977_27995.
- 7,9,12-Decaketide intermediate 6 <=> 12-Deoxyaklanonic acid (R09326). Catalysed by cyclase: CP977_28105.
- Acetyl-CoA <=> Malonyl-CoA. ATP + Acetyl-CoA + HCO3- <=> ADP + Orthophosphate + Malonyl-CoA (R00742, EC 6.4.1.2). Catalysed by acetyl-CoA/propionyl-CoA/long-chain acyl-CoA carboxylase, biotin carboxylase, biotin carboxyl carrier protein: CP977_21610.
- Acetaldehyde <=> Acetate. Acetaldehyde + NAD+ + H2O <=> Acetate + NADH + H+ (R00710, EC 1.2.1.3). Catalysed by aldehyde dehydrogenase (NAD+): CP977_07575, CP977_15775, CP977_21555, CP977_30810, CP977_31060, CP977_31130, CP977_32070.
- Acetate <=> Acetyl-CoA. ATP + Acetate + CoA <=> AMP + Diphosphate + Acetyl-CoA (R00235, EC 6.2.1.1). Catalysed by acetyl-CoA synthetase: acs (CP977_16135), CP977_27520, CP977_30935.
- Propanoyl-CoA + Acetyl-CoA <=> 2-Methylacetoacetyl-CoA. Propanoyl-CoA + Acetyl-CoA <=> CoA + 2-Methylacetoacetyl-CoA (R00927, EC 2.3.1.16). Catalysed by acetyl-CoA acyltransferase: CP977_26595.
- cis-beta-D-Glucosyl-2-hydroxycinnamate <=> cis-2-Hydroxycinnamate. cis-beta-D-Glucosyl-2-hydroxycinnamate + H2O <=> cis-2-Hydroxycinnamate + D-Glucose (R04998, EC 3.2.1.21). Catalysed by beta-glucosidase: CP977_10870, CP977_29535, CP977_33030; beta-glucosidase: CP977_04375, CP977_29635, CP977_31740.
- Malonyl-CoA <=> Dodecanoyl-[acyl-carrier protein]. Malonyl-CoA + Acetyl-CoA <=> Dodecanoyl-[acyl-carrier protein] (R11671). Catalysed by 3-oxoacyl-[acyl-carrier protein] reductase: CP977_02385, CP977_05495, fabG (CP977_08150), CP977_08250, CP977_08475, CP977_14545, CP977_27360, CP977_27690, CP977_28665, CP977_31100; [acyl-carrier-protein] S-malonyltransferase: CP977_10840.
- L-Aspartate <=> Oxaloacetate. L-Aspartate + 2-Oxoglutarate <=> Oxaloacetate + L-Glutamate (R00355, EC 2.6.1.1). Catalysed by aspartate aminotransferase: CP977_20490.
- Phosphoenolpyruvate + Glycerone <=> Pyruvate + Glycerone phosphate (R01012, EC 2.7.1.121). Catalysed by phosphoenolpyruvate---glycerone phosphotransferase subunit DhaK: dhaK (CP977_03600).
- Glycerone phosphate <=> sn-Glycerol 1-phosphate. sn-Glycerol 1-phosphate + NAD+ <=> Glycerone phosphate + NADH + H+ (R05679, EC 1.1.1.261). Catalysed by glycerol-1-phosphate dehydrogenase [NAD(P)+]: CP977_28860.
- Glycerone phosphate <=> sn-Glycerol 1-phosphate. sn-Glycerol 1-phosphate + NADP+ <=> Glycerone phosphate + NADPH + H+ (R05680, EC 1.1.1.261). Catalysed by glycerol-1-phosphate dehydrogenase [NAD(P)+]: CP977_28860.
- Pyruvate <=> Phosphoenolpyruvate. ATP + Pyruvate <=> ADP + Phosphoenolpyruvate (R00200, EC 2.7.1.40). Catalysed by pyruvate kinase: pyk (CP977_08970), pyk (CP977_23915).
- Pyruvate <=> Acetyl-CoA. Pyruvate + CoA + NAD+ <=> Acetyl-CoA + CO2 + NADH + H+ (R00209, EC 1.2.1.104). Catalysed by pyruvate dehydrogenase E1 component: aceE (CP977_09845), aceE (CP977_10725); dihydrolipoyl dehydrogenase: lpdA; pyruvate dehydrogenase E2 component (dihydrolipoyllysine-residue acetyltransferase): sucB (CP977_09835).
- Pyruvate <=> Acetyl-CoA. 2 Reduced ferredoxin + Acetyl-CoA + CO2 + 2 H+ <=> 2 Oxidized ferredoxin + Pyruvate + CoA (R01196, EC 1.2.7.11). Catalysed by 2-oxoglutarate/2-oxoacid ferredoxin oxidoreductase subunit alpha: CP977_20340; 2-oxoglutarate/2-oxoacid ferredoxin oxidoreductase subunit beta: CP977_20335.
- Oxaloacetate <=> Phosphoenolpyruvate. GTP + Oxaloacetate <=> GDP + Phosphoenolpyruvate + CO2 (R00431, EC 4.1.1.32). Catalysed by phosphoenolpyruvate carboxykinase (GTP): CP977_21920.
- Oxaloacetate <=> Phosphoenolpyruvate. ITP + Oxaloacetate <=> IDP + Phosphoenolpyruvate + CO2 (R00726, EC 4.1.1.32). Catalysed by phosphoenolpyruvate carboxykinase (GTP): CP977_21920.
- 4-Coumarate <=> 4-Hydroxystyrene. 4-Coumarate <=> 4-Hydroxystyrene + CO2 (R02952, EC 4.1.1.102). Catalysed by flavin prenyltransferase: CP977_15095.
- Sinapyl alcohol <=> Syringyl lignin (R03919, EC 1.11.1.21). Catalysed by catalase-peroxidase: katG (CP977_03385), katG (CP977_31335).
- Dopamine <=> 3,4-Dihydroxyphenylacetaldehyde. Dopamine + H2O + Oxygen <=> 3,4-Dihydroxyphenylacetaldehyde + Ammonia + Hydrogen peroxide (R04300, EC 1.4.3.4). Catalysed by monoamine oxidase: CP977_30170.
- L-Tyrosine <=> 3,4-Dihydroxy-L-phenylalanine. L-Tyrosine + Oxygen <=> 3,4-Dihydroxy-L-phenylalanine + H2O (R00731, EC 1.14.18.1). Catalysed by tyrosinase: CP977_21875, CP977_30610.
- L-Tyrosine <=> 3-(4-Hydroxyphenyl)pyruvate. L-Tyrosine + 2-Oxoglutarate <=> 3-(4-Hydroxyphenyl)pyruvate + L-Glutamate (R00734, EC 2.6.1.1, 2.6.1.9). Catalysed by aspartate aminotransferase: CP977_20490; histidinol-phosphate aminotransferase: CP977_08360, CP977_09185, hisC.
- Tyramine <=> Dopamine. Tyramine + Oxygen + NADH + H+ <=> Dopamine + NAD+ + H2O (R02383, EC 1.14.18.1). Catalysed by tyrosinase: CP977_21875, CP977_30610.
- Coniferyl alcohol <=> Guaiacyl lignin (R02596, EC 1.11.1.21). Catalysed by catalase-peroxidase: katG.
- 4-Coumaryl alcohol <=> p-Hydroxyphenyl lignin (R04007, EC 1.11.1.21). Catalysed by catalase-peroxidase: katG.
- all-trans-Neurosporene <=> beta-Zeacarotene (R04801, EC 5.5.1.19). Catalysed by lycopene beta-cyclase: CP977_26930.
- Isopentenyl diphosphate + Geranyl diphosphate <=> 2-cis,6-trans-Farnesyl diphosphate. Geranyl diphosphate + Isopentenyl diphosphate <=> 2-cis,6-trans-Farnesyl diphosphate + Diphosphate (R08528, EC 2.5.1.68). Catalysed by short-chain Z-isoprenyl diphosphate synthase: CP977_22110.
- Dimethylallyl diphosphate <=> tRNA containing 6-isopentenyladenosine. Dimethylallyl diphosphate + tRNA adenine <=> Diphosphate + tRNA containing 6-isopentenyladenosine (R01122, EC 2.5.1.75). Catalysed by tRNA dimethylallyltransferase: miaA (CP977_25705).
- Dimethylallyl diphosphate <=> 1-Hydroxy-2-methyl-2-butenyl 4-diphosphate. Dimethylallyl diphosphate + 2 Oxidized ferredoxin + H2O <=> 1-Hydroxy-2-methyl-2-butenyl 4-diphosphate + 2 Reduced ferredoxin + 2 H+ (R08210, EC 1.17.7.4). Catalysed by 4-hydroxy-3-methylbut-2-en-1-yl diphosphate reductase: CP977_22265.
- Chorismate <=> 3-[(1-Carboxyvinyl)oxy]benzoate. Chorismate <=> 3-[(1-Carboxyvinyl)oxy]benzoate + H2O (R10666, EC 4.2.1.151). Catalysed by chorismate dehydratase: CP977_20135.
- 3-[(1-Carboxyvinyl)oxy]benzoate <=> 6-Amino-6-deoxyfutalosine. S-Adenosyl-L-methionine + 3-[(1-Carboxyvinyl)oxy]benzoate + H2O <=> 6-Amino-6-deoxyfutalosine + L-Methionine + HCO3- (R10667, EC 2.5.1.120). Catalysed by aminodeoxyfutalosine synthase: mqnE (CP977_15085).
- Dehypoxanthine futalosine <=> Cyclic dehypoxanthine futalosine. Dehypoxanthine futalosine + S-Adenosyl-L-methionine <=> Cyclic dehypoxanthine futalosine + 5'-Deoxyadenosine + L-Methionine (R08588, EC 1.21.98.1). Catalysed by cyclic dehypoxanthinyl futalosine synthase: mqnC (CP977_20140).
- Cyclic dehypoxanthine futalosine <=> 1,4-Dihydroxy-6-naphthoate. Cyclic dehypoxanthine futalosine <=> 1,4-Dihydroxy-6-naphthoate + Glycerone (R08589, EC 4.1.99.29). Catalysed by 5,8-dihydroxy-2-naphthoate synthase: CP977_19540.
- Menaquinone <=> Menaquinol. Menaquinone + H+ + NADH <=> Menaquinol + NAD+ (R02964, EC 1.6.5.2). Catalysed by NAD(P)H dehydrogenase (quinone): CP977_02030, CP977_18980; NAD(P)H dehydrogenase (quinone): CP977_18165; NAD(P)H dehydrogenase (quinone): CP977_20310.
- 6-Amino-6-deoxyfutalosine <=> Futalosine. 6-Amino-6-deoxyfutalosine + H2O <=> Futalosine + Ammonia (R10695, EC 3.5.4.40). Catalysed by aminodeoxyfutalosine deaminase: CP977_25100.
- Futalosine <=> Dehypoxanthine futalosine. Futalosine + H2O <=> Dehypoxanthine futalosine + Hypoxanthine (R08587, EC 3.2.2.26). Catalysed by futalosine hydrolase: CP977_19545.
- (1R,6R)-1,4,5,5a,6,9-Hexahydrophenazine-1,6-dicarboxylate <=> (1R,10aS)-1,4,10,10a-Tetrahydrophenazine-1,6-dicarboxylate. (1R,6R)-1,4,5,5a,6,9-Hexahydrophenazine-1,6-dicarboxylate + Oxygen <=> (1R,10aS)-1,4,10,10a-Tetrahydrophenazine-1,6-dicarboxylate + Hydrogen peroxide (R11489, EC 1.10.3.16). Catalysed by dihydrophenazinedicarboxylate synthase: pdxH.
- (1R,10aS)-1,4,10,10a-Tetrahydrophenazine-1,6-dicarboxylate <=> (5aS)-5,5a-Dihydrophenazine-1,6-dicarboxylate. (1R,10aS)-1,4,10,10a-Tetrahydrophenazine-1,6-dicarboxylate + Oxygen <=> (5aS)-5,5a-Dihydrophenazine-1,6-dicarboxylate + Hydrogen peroxide (R11490, EC 1.10.3.16). Catalysed by dihydrophenazinedicarboxylate synthase: pdxH.
- (2S,3S)-2,3-Dihydro-2,3-dihydroxybenzoate <=> 2,3-Dihydroxybenzoate. (2S,3S)-2,3-Dihydro-2,3-dihydroxybenzoate + NAD+ <=> 2,3-Dihydroxybenzoate + NADH + H+ (R01505, EC 1.3.1.28). Catalysed by 2,3-dihydro-2,3-dihydroxybenzoate dehydrogenase: CP977_04045.
- 2,3-Dihydroxybenzoate <=> Enterochelin. 6 ATP + 3 2,3-Dihydroxybenzoate + 3 L-Serine <=> Enterochelin + 6 AMP + 6 Diphosphate (R07644, EC 6.3.2.14). Catalysed by 2,3-dihydroxybenzoate---[aryl-carrier protein] ligase: CP977_04055.
- Phylloquinol <=> Phylloquinone. Phylloquinone + NADH + H+ <=> Phylloquinol + NAD+ (R03816, EC 1.6.5.2). Catalysed by NAD(P)H dehydrogenase (quinone): CP977_02030, CP977_18980; NAD(P)H dehydrogenase (quinone): CP977_18165; NAD(P)H dehydrogenase (quinone): CP977_20310.
- L-Valine <=> 3-Methyl-2-oxobutanoic acid. L-Valine + Pyruvate <=> 3-Methyl-2-oxobutanoic acid + L-Alanine (R01215, EC 2.6.1.66). Catalysed by alanine-synthesizing transaminase: CP977_08820, CP977_21950.
- L-Valine <=> 3-Methyl-2-oxobutanoic acid. L-Valine + H2O + NAD+ <=> 3-Methyl-2-oxobutanoic acid + Ammonia + NADH + H+ (R01434, EC 1.4.1.23). Catalysed by valine dehydrogenase (NAD+): CP977_18440.
- 2-Oxoglutarate <=> Succinyl-CoA. 2 Reduced ferredoxin + Succinyl-CoA + CO2 + 2 H+ <=> 2 Oxidized ferredoxin + 2-Oxoglutarate + CoA (R01197, EC 1.2.7.11, 1.2.7.3). Catalysed by 2-oxoglutarate/2-oxoacid ferredoxin oxidoreductase subunit alpha: CP977_20340; 2-oxoglutarate/2-oxoacid ferredoxin oxidoreductase subunit beta: CP977_20335.
- 2-Oxoglutarate <=> Succinyl-CoA. 2-Oxoglutarate + CoA + NAD+ <=> Succinyl-CoA + CO2 + NADH + H+ (R08549, EC 1.2.1.105). Catalysed by dihydrolipoyl dehydrogenase: lpdA; multifunctional 2-oxoglutarate metabolism enzyme: CP977_23420.
- L-Glutamate <=> 2-Oxoglutarate. 2 L-Glutamate + NADP+ <=> L-Glutamine + 2-Oxoglutarate + NADPH + H+ (R00114, EC 1.4.1.13). Catalysed by glutamate synthase (NADPH) large chain: CP977_09045; glutamate synthase (NADPH) small chain: CP977_09040.
- L-Glutamate <=> L-Glutamyl 5-phosphate. ATP + L-Glutamate <=> ADP + L-Glutamyl 5-phosphate (R00239, EC 2.7.2.11). Catalysed by glutamate 5-kinase: CP977_11570.
- L-Glutamate <=> N-Acetyl-L-glutamate. Acetyl-CoA + L-Glutamate <=> CoA + N-Acetyl-L-glutamate (R00259, EC 2.3.1.1). Catalysed by amino-acid N-acetyltransferase: CP977_15555; glutamate N-acetyltransferase / amino-acid N-acetyltransferase: argJ (CP977_03880), argJ (CP977_06870); N-acetylglutamate synthase: CP977_22565.
- N-Acetyl-L-glutamate <=> N-Acetyl-L-glutamate 5-phosphate. ATP + N-Acetyl-L-glutamate <=> ADP + N-Acetyl-L-glutamate 5-phosphate (R02649, EC 2.7.2.8). Catalysed by acetylglutamate kinase: argB (CP977_03885), argB (CP977_06865).
- L-Glutamate + L-Aspartate 4-semialdehyde <=> 2-Oxoglutarate + L-2,4-Diaminobutanoate (R06977, EC 2.6.1.76). Catalysed by diaminobutyrate-2-oxoglutarate transaminase: ectB (CP977_02875), CP977_12275, CP977_25745.
- Links L-2,4-Diaminobutanoate and 1,3-Diaminopropane. L-2,4-Diaminobutanoate <=> 1,3-Diaminopropane + CO2 (R07650, EC 4.1.1.86). Catalysed by L-2,4-diaminobutyrate decarboxylase: CP977_08985, CP977_12440.
- Uroporphyrinogen I <=> Coproporphyrinogen I. Uroporphyrinogen I <=> Coproporphyrinogen I + 4 CO2 (R04972, EC 4.1.1.37). Catalysed by uroporphyrinogen decarboxylase: hemE.
- Coproporphyrinogen III <=> Coproporphyrin III. Coproporphyrinogen III + 3 Oxygen <=> Coproporphyrin III + 3 Hydrogen peroxide (R04178, EC 1.3.3.15). Catalysed by protoporphyrinogen/coproporphyrinogen III oxidase: CP977_26380, hemG.
- Protoporphyrin <=> Magnesium protoporphyrin. ATP + Protoporphyrin + Magnesium cation + H2O <=> ADP + Orthophosphate + Magnesium protoporphyrin + 2 H+ (R03877, EC 6.6.1.1). Catalysed by magnesium chelatase subunit D: CP977_08340.
- Heme <=> Heme O. Heme + H2O + trans,trans-Farnesyl diphosphate <=> Heme O + Diphosphate (R07411, EC 2.5.1.141). Catalysed by heme o synthase: CP977_08610.
- Heme O <=> Heme A. Heme O + H2O + 2 Acceptor <=> Heme A + 2 Reduced acceptor (R07412, EC 1.17.99.9). Catalysed by heme a synthase: CP977_08600.
- Heme <=> Biliverdin. Heme + 6 Reduced ferredoxin + 3 Oxygen + 6 H+ <=> Biliverdin + Fe2+ + CO + 6 Oxidized ferredoxin + 3 H2O (R11579, EC 1.14.15.20). Catalysed by heme oxygenase (biliverdin-producing, ferredoxin): CP977_10230.
- 3-Phospho-D-glycerate <=> 3-Phospho-D-glyceroyl phosphate. ATP + 3-Phospho-D-glycerate <=> ADP + 3-Phospho-D-glyceroyl phosphate (R01512, EC 2.7.2.3). Catalysed by phosphoglycerate kinase: pgk (CP977_08670).
- 3-Phospho-D-glycerate <=> 3-Phosphonooxypyruvate. 3-Phospho-D-glycerate + NAD+ <=> 3-Phosphonooxypyruvate + NADH + H+ (R01513, EC 1.1.1.95). Catalysed by D-3-phosphoglycerate dehydrogenase / 2-oxoglutarate reductase: CP977_24350.
- L-Serine <=> Pyruvate. L-Serine <=> Pyruvate + Ammonia (R00220, EC 4.3.1.17, 4.3.1.19). Catalysed by L-serine dehydratase: CP977_24120; threonine dehydratase: CP977_01485, CP977_21720.
- L-Serine <=> O-Phospho-L-serine. O-Phospho-L-serine + H2O <=> L-Serine + Orthophosphate (R00582, EC 3.1.3.3). Catalysed by phosphoserine phosphatase: serB (CP977_08115), CP977_14615.
- O-Phospho-L-serine <=> 3-Phosphonooxypyruvate. O-Phospho-L-serine + 2-Oxoglutarate <=> 3-Phosphonooxypyruvate + L-Glutamate (R04173, EC 2.6.1.52). Catalysed by phosphoserine aminotransferase: serC (CP977_19735).
- L-Serine <=> L-Cysteine. L-Serine + Hydrogen sulfide <=> L-Cysteine + H2O (R00891, EC 4.2.1.22). Catalysed by cystathionine beta-synthase: CP977_13740.
- L-Serine <=> L-Cystathionine. L-Serine + L-Homocysteine <=> L-Cystathionine + H2O (R01290, EC 4.2.1.22). Catalysed by cystathionine beta-synthase: CP977_13740.
- L-Cystathionine <=> L-Cysteine. L-Cystathionine + H2O <=> L-Cysteine + Ammonia + 2-Oxobutanoate (R01001, EC 4.4.1.1). Catalysed by cystathionine gamma-lyase: CP977_17725.
- L-Cystathionine <=> L-Homocysteine. L-Cystathionine + H2O <=> L-Homocysteine + Ammonia + Pyruvate (R01286, EC 4.4.1.13). Catalysed by cysteine-S-conjugate beta-lyase: CP977_16475.
- L-Homocysteine <=> L-Methionine. 5-Methyltetrahydrofolate + L-Homocysteine <=> Tetrahydrofolate + L-Methionine (R00946, EC 2.1.1.13). Catalysed by 5-methyltetrahydrofolate--homocysteine methyltransferase: metH (CP977_07255).
